One subsystem of GCF_023008265.1 (pascalaldo/bigg_models_data), a genome-scale metabolic model of an organism or community that the file does not name: 3 reactions and 2 genes.
The model file names no subsystems; reactions are grouped by the subsystem or pathway that their identifiers have in BiGG, VMH, KEGG or MetaCyc, so a group may be only a fragment of its pathway.

1. Adenylate kinase (d form)
   DAMP + DATP <-> 2 DADP  (cytosol)
   Genes: CLOINNGCF_023008265_15935

2. ADPglucose diphosphatase, EC 3.6.1.13, 3.6.1.21, 3.6.1.9
   ADPglucose + H2O -> AMP + D-Glucose 1-phosphate + 2 H+  (cytosol)

3. Nucleoside-diphosphate kinase (ATP dIDP), EC 2.7.4.6
   ATP + DIDP; 2'-deoxyinosine-5'-diphosphate(3-) <-> ADP + DITP(4-)  (cytosol)
   Genes: CLOINNGCF_023008265_03520

Genes: CLOINNGCF_023008265_15935, CLOINNGCF_023008265_03520

Subsystem: Nucleotides